Purine synthesis in Streptococcus pneumoniae TCH8431 19A
Subsystem of AGORA2 Streptococcus pneumoniae TCH8431 19A, a genome-scale metabolic model of Streptococcus pneumoniae TCH8431 19A, version 2.01. It holds 11 reactions and 9 genes.

- N6-(1,2-Dicarboxyethyl)-AMP <-> AMP + Fumarate in the cytosol. adenylsuccinate lyase (EC 4.3.2.2), encoded by HMPREF0837_RS01750.
- (S)-2-[5-Amino-1-(5-phospho-D-ribosyl)imidazole-4-carboxamido]succinate <-> 5-Amino-1-(5-Phospho-D-ribosyl)imidazole-4-carboxamide + Fumarate in the cytosol. adenylosuccinate lyase (EC 4.3.2.2), encoded by HMPREF0837_RS01750.
- 10-Formyltetrahydrofolate + 5-Amino-1-(5-Phospho-D-ribosyl)imidazole-4-carboxamide <-> 5-Formamido-1-(5-phospho-D-ribosyl)imidazole-4-carboxamide + 5,6,7,8-Tetrahydrofolate in the cytosol. Phosphoribosylaminoimidazolecarboxamide Formyltransferase (EC 2.1.2.3), encoded by 525381.4.330_12.peg.
- Water + IMP <-> 5-Formamido-1-(5-phospho-D-ribosyl)imidazole-4-carboxamide in the cytosol. IMP Cyclohydrolase (EC 2.1.2.3, 3.5.4.10), encoded by 525381.4.330_12.peg.
- L-glutamine + Water + 5-Phospho-alpha-D-ribose 1-diphosphate -> L-glutamate + Diphosphate + 5-Phospho-beta-D-ribosylamine in the cytosol. Glutamine Phosphoribosyldiphosphate Amidotransferase (EC 2.4.2.14), encoded by 525381.4.326.peg.
- ATP + Glycine + 5-Phospho-beta-D-ribosylamine -> ADP + N1-(5-Phospho-D-ribosyl)glycinamide + proton + hydrogenphosphate in the cytosol. phosphoribosylglycinamide synthetase (EC 6.3.4.13), encoded by 525381.4.331.peg.
- 10-Formyltetrahydrofolate + N1-(5-Phospho-D-ribosyl)glycinamide -> N2-Formyl-N1-(5-phospho-D-ribosyl)glycinamide + proton + 5,6,7,8-Tetrahydrofolate in the cytosol. phosphoribosylglycinamide formyltransferase, irreversible (EC 2.1.2.2), encoded by 525381.4.328_3.peg.
- ATP + N2-Formyl-N1-(5-phospho-D-ribosyl)glycinamide + L-glutamine + Water -> ADP + 2-(Formamido)-N1-(5-phospho-D-ribosyl)acetamidine + L-glutamate + proton + hydrogenphosphate in the cytosol. Phosphoribosylformylglycinamidine Synthase (EC 6.3.5.3), encoded by 525381.4.325_5_6.peg or 525381.4.325_5_6.peg.
- ATP + 2-(Formamido)-N1-(5-phospho-D-ribosyl)acetamidine -> ADP + 5-amino-1-(5-phospho-D-ribosyl)imidazole + 2 proton + hydrogenphosphate in the cytosol. phosphoribosylaminoimidazole synthase (EC 6.3.3.1), encoded by 525381.4.327_8.peg.
- 5-amino-1-(5-phospho-D-ribosyl)imidazole + ATP + Bicarbonate -> 5-amino-1-(5-phospho-D-ribosyl)imidazole-4-carboxylate + ADP + proton + hydrogenphosphate in the cytosol. Phosphoribosylaminoimidazole carboxylase (EC 4.1.1.21), encoded by 525381.4.334_9.peg.
- 5-amino-1-(5-phospho-D-ribosyl)imidazole-4-carboxylate + L-aspartate + ATP -> (S)-2-[5-Amino-1-(5-phospho-D-ribosyl)imidazole-4-carboxamido]succinate + ADP + proton + hydrogenphosphate in the cytosol. phosphoribosylaminoimidazolesuccinocarboxamide synthase (EC 6.3.2.6), encoded by 525381.4.324_10.peg.